Nicotinate and nicotinamide metabolism in Kluyvera intermedia
Subsystem of 61648.5 (emmamglass/ProbioticsAndWomensHealth), a genome-scale metabolic model of Kluyvera intermedia. It holds 20 reactions and 35 genes.
The model file names no subsystems; reactions are grouped by the subsystem or pathway that their identifiers have in BiGG, VMH, KEGG or MetaCyc, so a group may be only a fragment of its pathway.
The model names genes by KEGG entries, such as kin:AB182_23755. These are probably homologs, not this organism's own genes.

1. NAD diphosphatase (rxn38181_c), EC 3.6.1.22, 3.6.1.9
   H2O + NAD -> AMP + 2 H+ + Nicotinamide ribonucleotide  (cytosol)
   Genes: mpa:MAP_3299c or kin:AB182_23755 or kin:AB182_04515

2. Atp:Nicotinamide-Nucleotide Adenylyltransferase, Nucleus (rxn35311_c), EC 2.7.7.1, 2.7.7.18
   Nicotinamide ribonucleotide + ATP <-> NAD + PPi  (cytosol)
   Genes: kin:AB182_21795 or kin:AB182_17895 or gdj:Gdia_1083

3. ATP:N-ribosylnicotinamide 5'-phosphotransferase (rxn01671_c), EC 2.7.1.22
   ATP + N-Ribosylnicotinamide <-> ADP + H+ + Nicotinamide ribonucleotide  (cytosol)
   Genes: kin:AB182_21795

4. Nicotinamide ribonucleotide phosphohydrolase (rxn30860_c), EC 3.1.3.5
   H2O + Nicotinamide ribonucleotide <-> Phosphate + N-Ribosylnicotinamide  (cytosol)
   Genes: bacw:QR42_04545 or bsaf:BSL056_04610 or kin:AB182_04625 or kin:AB182_27410 or bln:Blon_2163 or bih:BIP78_1623 or kin:AB182_19475 or kin:AB182_21870

5. N-Ribosylnicotinamide:orthophosphate ribosyltransferase (rxn01646_c), EC 2.4.2.1
   N-Ribosylnicotinamide + Phosphate <-> Nicotinamide + H+ + Ribose 1-phosphate  (cytosol)
   Genes: apv:Apar_0977 or kin:AB182_21820

6. Nicotinamidase (rxn38280_c), EC 3.5.1.19, 3.5.1.4
   H2O + Nicotinamide <-> NH3 + Niacin  (cytosol)
   Genes: kin:AB182_09975 or tpaf:A3L08_03795

7. Nicotinate D-ribonucleoside:orthophosphate ribosyltransferase (rxn01647_c), EC 2.4.2.1
   Nicotinate D-ribonucleoside + Phosphate <-> H+ + Niacin + Ribose 1-phosphate  (cytosol)
   Genes: apv:Apar_0977 or kin:AB182_21820

8. Nicotinate Phosphoribosyltransferase (rxn31946_c), EC 2.4.2.11
   PPi + Nicotinate ribonucleotide <-> PRPP + Niacin  (cytosol)
   Genes: kin:AB182_16420 or aaxa:NCTC10138_01451

9. Nicotinamide-D-Ribonucleotide:Diphosphate Phospho-Alpha-D-Ribosyltransferase (rxn00941_c), EC 2.4.2.12
   PRPP + Nicotinamide -> PPi + Nicotinamide ribonucleotide  (cytosol)
   Genes: kin:AB182_27600

10. Nicotinamide-D-ribonucleotide amidohydrolase (rxn01669_c), EC 3.5.1.42
   H2O + Nicotinamide ribonucleotide <-> NH3 + Nicotinate ribonucleotide  (cytosol)
   Genes: kin:AB182_04930 or panp:PSNIH2_18440 or skh:STH12_03958

11. Atp:Nicotinamide-Nucleotide Adenylyltransferase, Nucleus (rxn35310_c), EC 2.7.7.1, 2.7.7.18
   Nicotinate ribonucleotide + ATP -> Deamido-NAD + PPi  (cytosol)
   Genes: kin:AB182_21795 or kin:AB182_17895 or gdj:Gdia_1083

12. Deamino-NAD+ nucleotidohydrolase (rxn02154_c), EC 3.6.1.22, 3.6.1.9
   H2O + Deamido-NAD <-> AMP + 2 H+ + Nicotinate ribonucleotide  (cytosol)
   Genes: mpa:MAP_3299c or kin:AB182_23755 or kin:AB182_04515

13. Nicotinate D-ribonucleotide phosphohydrolase (rxn02400_c), EC 3.1.3.5
   H2O + Nicotinate ribonucleotide -> Phosphate + Nicotinate D-ribonucleoside  (cytosol)
   Genes: bacw:QR42_04545 or bsaf:BSL056_04610 or kin:AB182_04625 or kin:AB182_27410 or bln:Blon_2163 or bih:BIP78_1623 or kin:AB182_19475 or kin:AB182_21870

14. Nad(+) Synthetase (rxn32216_c), EC 6.3.1.5, 6.3.5.1
   ATP + NH3 + Deamido-NAD -> NAD + PPi + AMP + 2 H+  (cytosol)
   Genes: kin:AB182_10145

15. N-ribosylnicotinamide ribohydrolase (rxn15165_c), EC 3.2.2.-, 3.2.2.1
   H2O + N-Ribosylnicotinamide -> beta-D-Ribofuranose + H+ + Nicotinamide  (cytosol)
   Genes: mesp:C1M53_16995 or ppe:PEPE_0161

16. Nad(P)(+) Transhydrogenase (B-Specific) (rxn32580_c), EC 1.6.1.1, 1.6.1.2, 1.6.1.3
   NAD + NADPH <-> NADH + NADP  (cytosol)
   Genes: kin:AB182_10745 or kin:AB182_10750 or kin:AB182_24425

17. 2,6-dihydroxypseudooxynicotinehydrolase (rxn07346_c), EC 3.7.1.-, 3.7.1.19
   2,6-Dihydroxypseudooxynicotine + H2O <-> 4-Methylaminobutyrate + 2,6-Dihydroxypyridine + H+  (cytosol)
   Genes: arx:ARZXY2_4560

18. Rxnbwi-19.X (rxn38696_c), EC 2.7.1.23
   ATP + NAD <-> NADP + ADP + H+  (cytosol)
   Genes: kin:AB182_05230

19. L-Aspartate Oxidase (rxn20003_c), EC 1.4.3.16
   O2 + L-Aspartate -> H2O2 + Iminoaspartate  (cytosol)
   Genes: kin:AB182_05650

20. Quinolinate Synthase (rxn20661_c), EC 2.5.1.72
   Iminoaspartate + Glycerone-phosphate -> Quinolinate + 2 H2O + Phosphate + H+  (cytosol)
   Genes: kin:AB182_17505 or saga:M5M_19155